SRR22360821_bin.11 (ParkinsonLab/Chicken_microbiome): long chain fatty acid ester synthesis (engineered)
Organism: an organism or community that the file does not name
33 reactions and 1 gene.

1. Butanoate:CoA ligase (AMP-forming), EC 6.2.1.2, 6.2.1.3
   ATP + CoA + Butyrate => H+ + PPi + AMP + Butyryl-CoA  (cytosol)
   Genes: k141_83439_4076_2406

2. Palmitate:CoA ligase (AMP-forming), EC 6.2.1.2, 6.2.1.3
   ATP + CoA + Palmitate => H+ + PPi + AMP + Palmitoyl-CoA  (cytosol)
   Genes: k141_83439_4076_2406

3. FACOAL140(ISO), EC 6.2.1.2, 6.2.1.3
   ATP + CoA + fa1 => PPi + AMP + fa1coa  (cytosol)
   Genes: k141_83439_4076_2406

4. FACOAL150(anteiso), EC 6.2.1.2, 6.2.1.3
   ATP + CoA + fa4 => PPi + AMP + fa4coa  (cytosol)
   Genes: k141_83439_4076_2406

5. FACOAL150(ISO), EC 6.2.1.2, 6.2.1.3
   ATP + CoA + fa3 => PPi + AMP + fa3coa  (cytosol)
   Genes: k141_83439_4076_2406

6. FACOAL160(ISO), EC 6.2.1.2, 6.2.1.3
   ATP + CoA + fa6 => PPi + AMP + fa6coa  (cytosol)
   Genes: k141_83439_4076_2406

7. FACOAL170(anteiso), EC 6.2.1.2, 6.2.1.3
   ATP + CoA + fa12 => PPi + AMP + fa12coa  (cytosol)
   Genes: k141_83439_4076_2406

8. FACOAL170(ISO), EC 6.2.1.2, 6.2.1.3
   ATP + CoA + fa11 => PPi + AMP + fa11coa  (cytosol)
   Genes: k141_83439_4076_2406

9. acyl-coenzyme A ligase, EC 6.2.1.2, 6.2.1.3
   ATP + CoA + Myristic acid => H+ + PPi + AMP + Myristoyl-CoA  (cytosol)
   Genes: k141_83439_4076_2406

10. fatty-acid-CoA ligase (decanoate transport via vectoral Co-A coupling), EC 6.2.1.2, 6.2.1.3
   ATP [cytosol] + CoA [cytosol] + H+ [extracellular space] + Decanoate [extracellular space] => 2 H+ [cytosol] + PPi [cytosol] + AMP [cytosol] + Decanoyl-CoA [cytosol]
   Genes: k141_83439_4076_2406

11. fatty-acid-CoA ligase (dodecanoate transport via vectoral Co-A coupling), EC 6.2.1.2, 6.2.1.3
   ATP [cytosol] + CoA [cytosol] + H+ [extracellular space] + ddca [extracellular space] => 2 H+ [cytosol] + PPi [cytosol] + AMP [cytosol] + Lauroyl-CoA [cytosol]
   Genes: k141_83439_4076_2406

12. fatty-acid-CoA ligase (tetradecanoate transport via vectoral Co-A coupling), EC 6.2.1.2, 6.2.1.3
   ATP [cytosol] + CoA [cytosol] + H+ [extracellular space] + Myristic acid [extracellular space] => 2 H+ [cytosol] + PPi [cytosol] + AMP [cytosol] + Myristoyl-CoA [cytosol]
   Genes: k141_83439_4076_2406

13. fatty-acid-CoA ligase (tetradecenoate transport via vectoral Co-A coupling), EC 6.2.1.2, 6.2.1.3
   ATP [cytosol] + CoA [cytosol] + H+ [extracellular space] + tetradecenoate [extracellular space] => H+ [cytosol] + PPi [cytosol] + AMP [cytosol] + Tetradecenoyl-CoA [cytosol]
   Genes: k141_83439_4076_2406

14. fatty-acid-CoA ligase (hexadecanoate transport via vectoral Co-A coupling), EC 6.2.1.2, 6.2.1.3
   ATP [cytosol] + CoA [cytosol] + H+ [extracellular space] + Palmitate [extracellular space] => 2 H+ [cytosol] + PPi [cytosol] + AMP [cytosol] + Palmitoyl-CoA [cytosol]
   Genes: k141_83439_4076_2406

15. fatty-acid-CoA ligase (hexadecenoate transport via vectoral Co-A coupling), EC 6.2.1.2, 6.2.1.3
   ATP [cytosol] + CoA [cytosol] + H+ [extracellular space] + hexadecenoate [extracellular space] => H+ [cytosol] + PPi [cytosol] + AMP [cytosol] + Hexadecenoyl-CoA [cytosol]
   Genes: k141_83439_4076_2406

16. fatty-acid-CoA ligase (octadecanoate transport via vectoral Co-A coupling), EC 6.2.1.2, 6.2.1.3
   ATP [cytosol] + CoA [cytosol] + H+ [extracellular space] + ocdca [extracellular space] => 2 H+ [cytosol] + PPi [cytosol] + AMP [cytosol] + strcoa [cytosol]
   Genes: k141_83439_4076_2406

17. fatty-acid-CoA ligase (octadecenoate transport via vectoral Co-A coupling), EC 6.2.1.2, 6.2.1.3
   ATP [cytosol] + CoA [cytosol] + H+ [extracellular space] + octadecenoate [extracellular space] => H+ [cytosol] + PPi [cytosol] + AMP [cytosol] + Octadecenoyl-CoA [cytosol]
   Genes: k141_83439_4076_2406

18. fatty-acid-CoA ligase (hexanoate transport via vectoral Co-A coupling), EC 6.2.1.2, 6.2.1.3
   ATP [cytosol] + CoA [cytosol] + H+ [extracellular space] + Hexanoate [extracellular space] => 2 H+ [cytosol] + PPi [cytosol] + AMP [cytosol] + Hexanoyl-CoA [cytosol]
   Genes: k141_83439_4076_2406

19. fatty-acid-CoA ligase (octanoate transport via vectoral Co-A coupling), EC 6.2.1.2, 6.2.1.3
   ATP [cytosol] + CoA [cytosol] + H+ [extracellular space] + octanoate [extracellular space] => 2 H+ [cytosol] + PPi [cytosol] + AMP [cytosol] + Octanoyl-CoA [cytosol]
   Genes: k141_83439_4076_2406

20. octanoyl-CoA ligase, EC 6.2.1.2, 6.2.1.3
   ATP + CoA + octanoate => H+ + PPi + AMP + Octanoyl-CoA  (cytosol)
   Genes: k141_83439_4076_2406

21. fatty-acid--CoA ligase (octadecynoate), EC 6.2.1.2, 6.2.1.3
   ATP + CoA + octadecynoate => PPi + AMP + Octadecynoyl-CoA  (cytosol)
   Genes: k141_83439_4076_2406

22. acyl-coenzyme A ligase, EC 6.2.1.2, 6.2.1.3
   ATP + CoA + ocdca => H+ + PPi + AMP + strcoa  (cytosol)
   Genes: k141_83439_4076_2406

23. acyl-coenzyme A ligase, EC 6.2.1.2, 6.2.1.3
   ATP + CoA + ddca => H+ + PPi + AMP + Lauroyl-CoA  (cytosol)
   Genes: k141_83439_4076_2406

24. fatty-acid--CoA ligase (decanoate), peroxisomal, EC 6.2.1.2, 6.2.1.3
   ATP + CoA + Decanoate => H+ + PPi + AMP + Decanoyl-CoA  (cytosol)
   Genes: k141_83439_4076_2406

25. fatty-acid--CoA ligase (Iso-C16:1), EC 6.2.1.2, 6.2.1.3
   ATP + CoA + Fatty acid (Iso-C16:1) <=> H+ + PPi + AMP + Iso-C16:1 CoA  (cytosol)
   Genes: k141_83439_4076_2406

26. fatty-acid--CoA ligase (anteiso-C17:1), EC 6.2.1.2, 6.2.1.3
   ATP + CoA + Fatty acid (Anteiso-C17:1) <=> H+ + PPi + AMP + Anteiso-C17:1 CoA  (cytosol)
   Genes: k141_83439_4076_2406

27. fatty-acid--CoA ligase (Iso-C17:1), EC 6.2.1.2, 6.2.1.3
   ATP + CoA + Fatty acid (Iso-C17:1) <=> H+ + PPi + AMP + Iso-C17:1 CoA  (cytosol)
   Genes: k141_83439_4076_2406

28. fatty-acid--CoA ligase (Iso-C14:0), EC 6.2.1.2, 6.2.1.3
   ATP + CoA + fa1 => PPi + AMP + Iso-C14:0 CoA  (cytosol)
   Genes: k141_83439_4076_2406

29. fatty-acid--CoA ligase (anteiso-C15:0), EC 6.2.1.2, 6.2.1.3
   ATP + CoA + fa4 => PPi + AMP + Anteiso-C15:0 CoA  (cytosol)
   Genes: k141_83439_4076_2406

30. fatty-acid--CoA ligase (Iso-C15:0), EC 6.2.1.2, 6.2.1.3
   ATP + CoA + fa3 => PPi + AMP + Iso-C15:0 CoA  (cytosol)
   Genes: k141_83439_4076_2406

31. fatty-acid--CoA ligase (Iso-C16:0), EC 6.2.1.2, 6.2.1.3
   ATP + CoA + fa6 => PPi + AMP + Iso-C16:0 CoA  (cytosol)
   Genes: k141_83439_4076_2406

32. fatty-acid--CoA ligase (Iso-C17:0), EC 6.2.1.2, 6.2.1.3
   ATP + CoA + fa11 => PPi + AMP + Iso-C17:0 CoA  (cytosol)
   Genes: k141_83439_4076_2406

33. acyl coa transferase (c18:1(c9)), EC 6.2.1.2, 6.2.1.3
   ATP + CoA + Oleate => H+ + PPi + AMP + cis-octadec-9-enoyl-coa  (cytosol)
   Genes: k141_83439_4076_2406